Path2Models BMID000000141977: C5-Branched dibasic acid metabolism
Organism: Xylella fastidiosa (strain 9a5c)
5 reactions and 7 genes.
The model assigns no subsystems; reactions are grouped by the KEGG pathway of their KEGG reaction, so a group may be only a fragment of its pathway. Arrows are two-way because the pipeline did not curate directions.

1. R03898 (MNXR15483_i), EC 4.2.1.35
   H2O + citraconate(2-) <-> D-erythro-3-methylmalate(2-)  (intracellular)
   Genes: XF2374 or XF2375

2. (2R,3S)-3-methylmalate:NAD+ oxidoreductase (MNXR14719_i), EC 1.1.1.85, 1.1.1.n5
   NADH(2-) + CO(2) + 2-oxobutanoate <-> D-erythro-3-methylmalate(2-) + NAD(+)  (intracellular)
   Genes: XF2372

3. (R)-2-Methylmalate hydro-lyase (MNXR7636_i), EC 4.2.1.35
   H2O + citraconate(2-) <-> D-citramalate(2-)  (intracellular)
   Genes: XF2374 or XF2375

4. pyruvate:pyruvate acetaldehydetransferase (decarboxylating) (MNXR392_i), EC 2.2.1.6, 4.1.3.18
   H(+) + 2 pyruvate <-> CO(2) + 2-acetyllactate  (intracellular)
   Genes: XF1820 or XF1821

5. Itaconate:CoA ligase (ADP-forming) (MNXR3139_i), EC 6.2.1.5
   CoA + itaconate(2-) + ATP <-> itaconyl-CoA(5-) + ADP + phosphate  (intracellular)
   Genes: XF2547 or XF2548

Genes: XF2374, XF2375, XF2372, XF1820, XF1821, XF2547, XF2548